SRR22360838_bin.1 (ParkinsonLab/Chicken_microbiome): inosine 5'-phosphate degradation
Organism: an organism or community that the file does not name
5 reactions and 2 genes.

reaction | equation | compartment | EC | gene rule | PMID
rxn00834_c0: IMP:NAD+ oxidoreductase | H2O + NAD + IMP <-> H+ + NADH + XMP | cytosol | 1.1.1.205, 1.2.1.14 | k141_10879_779_1912 | -
rxn01446_c0: Deoxyguanosine:orthophosphate ribosyltransferase | Phosphate + Deoxyguanosine <-> Guanine + deoxyribose-1-phosphate | cytosol | 2.4.2.2, 2.4.2.4 | k141_7245_958_2 | -
rxn01799_c0: deoxyuridine:orthophosphate 2-deoxy-D-ribosyltransferase | Phosphate + Deoxyuridine <-> Uracil + deoxyribose-1-phosphate | cytosol | 2.4.2.2, 2.4.2.4 | k141_7245_958_2 | -
rxn01985_c0: Deoxyinosine:orthophosphate ribosyltransferase | Phosphate + Deoxyinosine <-> HYXN + deoxyribose-1-phosphate | cytosol | 2.4.2.2, 2.4.2.4 | k141_7245_958_2 | -
rxn11768_c0: 6-thioinosine 5'-monophosphate:NAD+ oxidoreductase | H2O + NAD + 6-Thioinosine 5'-monophosphate <-> H+ + NADH + 6-Thioxanthine 5'-monophosphate | cytosol | 1.1.1.205, 1.2.1.14 | k141_10879_779_1912 | -